AAA028G02_SEED_model (celawson87/reverseEcology): Tryptophan metabolism
Organism: an organism or community that the file does not name
3 reactions and 3 genes.
The model file names no subsystems; reactions are grouped by the subsystem or pathway that their identifiers have in BiGG, VMH, KEGG or MetaCyc, so a group may be only a fragment of its pathway.

1. L-Tryptophan decarboxy-lyase (rxn00484_c0), EC 4.1.1.28
   L-Tryptophan + H+ -> Tryptamine + CO2  (cytosol_0)
   Genes: AAA028G02_CDS_509

2. 3-Hydroxy-L-kynurenine hydrolase (rxn01930_c0), EC 3.7.1.3
   H2O + 3-Hydroxy-L-kynurenine -> H+ + 3-Hydroxyanthranilate + L-Alanine  (cytosol_0)
   Genes: AAA028G02_CDS_640

3. L-tryptophan:oxygen 2,3-oxidoreductase (decyclizing) (rxn00478_c0), EC 1.13.11.11
   L-Tryptophan + O2 -> N-Formylkynurenine  (cytosol_0)
   Genes: AAA028G02_CDS_639

Genes: AAA028G02_CDS_509, AAA028G02_CDS_640, AAA028G02_CDS_639